halo_metacyc_kegg (Halo-GEM): adenine and adenosine salvage III
Organism: an organism that the file does not name
4 reactions and 3 genes.

reaction | equation | compartment | EC | gene rule | PMID
ADENODEAMIN-RXN: adenosine deaminase | adenosine + H+ + H2O => ammonium + inosine | system | 3.5.4.4 | TD01GL001707 | -
INOPHOSPHOR-RXN: inosine phosphorylase | inosine + phosphate <=> hypoxanthine + alpha-D-ribose-1-phosphate | system | 2.4.2.1 | TD01GL000923 | 11337031
HYPOXANPRIBOSYLTRAN-RXN: hypoxanthine phosphoribosyltransferase | hypoxanthine + 5-phospho-alpha-D-ribose 1-diphosphate => IMP + diphosphate | system | 2.4.2.8 | TD01GL001667 | -
ADENPHOSPHOR-RXN: adenosine phosphorylase | adenosine + phosphate <=> adenine + alpha-D-ribose-1-phosphate | system | 2.4.2.1 | TD01GL000923 | -

Genes: TD01GL000923, TD01GL001667, TD01GL001707